Metabolic pathways - Mariniflexile rhizosphaerae (part 4 of 7)
KEGG pathway marf01100
Organism: Mariniflexile rhizosphaerae (Prokaryotes > Bacteria > Bacteroidota > Mariniflexile)
Derived from the reference map by orthology, which does not show that the pathway is active here.

[De novo pyrimidine biosynthesis, glutamine (+ PRPP) => UMP (module M00051, partly present)]
Step 4: (S)-Dihydroorotate <=> Orotate. (S)-Dihydroorotate + Quinone <=> Orotate + Hydroquinone (R01868, EC 1.3.5.2). Catalysed by dihydroorotate dehydrogenase: CJ739_2865.
Step 5: Orotate + 5-Phospho-alpha-D-ribose 1-diphosphate <=> Orotidine 5'-phosphate. Orotidine 5'-phosphate + Diphosphate <=> Orotate + 5-Phospho-alpha-D-ribose 1-diphosphate (R01870, EC 2.4.2.10). Catalysed by orotate phosphoribosyltransferase: CJ739_444.
Step 6: Orotidine 5'-phosphate <=> UMP. Orotidine 5'-phosphate <=> UMP + CO2 (R00965, EC 4.1.1.23). Catalysed by orotidine-5'-phosphate decarboxylase: CJ739_2779.

[Tryptophan metabolism, tryptophan => kynurenine => 2-aminomuconate (module M00038, partly present)]
Step 1: L-Tryptophan <=> L-Formylkynurenine. Reaction R00678 (CJ739_1288), as in step 1 of module M00912.
Step 2: L-Formylkynurenine <=> L-Kynurenine. Reaction R01959. No gene is listed for this step.
Step 3: L-Kynurenine <=> 3-Hydroxy-L-kynurenine. Reaction R01960 (CJ739_783), as in step 3 of module M00912.
Step 4: 3-Hydroxy-L-kynurenine <=> 3-Hydroxyanthranilate. Reaction R02668 (CJ739_782), as in step 4 of module M00912.
Step 5: 3-Hydroxyanthranilate <=> 2-Amino-3-carboxymuconate semialdehyde. Reaction R02665 (CJ739_787), as in step 5 of module M00912.
Step 6: 2-Amino-3-carboxymuconate semialdehyde <=> 2-Aminomuconate semialdehyde. 2-Amino-3-carboxymuconate semialdehyde <=> 2-Aminomuconate semialdehyde + CO2 (R04323, EC 4.1.1.45). Catalysed by aminocarboxymuconate-semialdehyde decarboxylase: CJ739_788.
Step 7: 2-Aminomuconate semialdehyde <=> 2-Aminomuconate. 2-Aminomuconate semialdehyde + NAD+ + H2O <=> 2-Aminomuconate + H+ + NADH (R03889, EC 1.2.1.32). Catalysed by aminomuconate-semialdehyde/2-hydroxymuconate-6-semialdehyde dehydrogenase: CJ739_785.

[Pimeloyl-ACP biosynthesis, BioC-BioH pathway, malonyl-ACP => pimeloyl-ACP (module M00572, partly present)]
Step 1: Malonyl-[acyl-carrier protein] <=> Malonyl-[acp] methyl ester. Reaction R09543. No gene is listed for this step.
Step 2: Malonyl-[acp] methyl ester <=> 3-Ketoglutaryl-[acp] methyl ester. Malonyl-[acp] methyl ester + Malonyl-[acyl-carrier protein] <=> 3-Ketoglutaryl-[acp] methyl ester + CO2 + Acyl-carrier protein (R10115, EC 2.3.1.179). Catalysed by 3-oxoacyl-[acyl-carrier-protein] synthase II: CJ739_1650.
Step 3: 3-Ketoglutaryl-[acp] methyl ester <=> 3-Hydroxyglutaryl-[acp] methyl ester. 3-Ketoglutaryl-[acp] methyl ester + NADPH + H+ <=> 3-Hydroxyglutaryl-[acp] methyl ester + NADP+ (R10116, EC 1.1.1.100). Catalysed by 3-oxoacyl-[acyl-carrier protein] reductase: CJ739_3049, CJ739_3457, CJ739_786, CJ739_851.
Step 4: 3-Hydroxyglutaryl-[acp] methyl ester <=> Enoylglutaryl-[acp] methyl ester. Reaction R10117. No gene is listed for this step.
Step 5: Enoylglutaryl-[acp] methyl ester <=> Glutaryl-[acp] methyl ester. Enoylglutaryl-[acp] methyl ester + NADPH + H+ <=> Glutaryl-[acp] methyl ester + NADP+ (R10118, EC 1.3.1.10). Catalysed by enoyl-[acyl-carrier protein] reductase I: CJ739_4051.
Step 6: Glutaryl-[acp] methyl ester <=> 3-Ketopimeloyl-[acp] methyl ester. Glutaryl-[acp] methyl ester + Malonyl-[acyl-carrier protein] <=> 3-Ketopimeloyl-[acp] methyl ester + CO2 + Acyl-carrier protein (R10119, EC 2.3.1.179). Catalysed by 3-oxoacyl-[acyl-carrier-protein] synthase II: CJ739_1650.
Step 7: 3-Ketopimeloyl-[acp] methyl ester <=> 3-Hydroxypimeloyl-[acp] methyl ester. 3-Ketopimeloyl-[acp] methyl ester + NADPH + H+ <=> 3-Hydroxypimeloyl-[acp] methyl ester + NADP+ (R10120, EC 1.1.1.100). Catalysed by 3-oxoacyl-[acyl-carrier protein] reductase: CJ739_3049, CJ739_3457, CJ739_786, CJ739_851.
Step 8: 3-Hydroxypimeloyl-[acp] methyl ester <=> Enoylpimeloyl-[acp] methyl ester. Reaction R10121. No gene is listed for this step.
Step 9: Enoylpimeloyl-[acp] methyl ester <=> Pimeloyl-[acyl-carrier protein] methyl ester. Enoylpimeloyl-[acp] methyl ester + NADPH + H+ <=> Pimeloyl-[acyl-carrier protein] methyl ester + NADP+ (R10122, EC 1.3.1.10). Catalysed by enoyl-[acyl-carrier protein] reductase I: CJ739_4051.
Step 10: Pimeloyl-[acyl-carrier protein] methyl ester <=> Pimeloyl-[acyl-carrier protein]. Reaction R09725. No gene is listed for this step.

[Arginine biosynthesis, glutamate => acetylcitrulline => arginine (module M00845, partly present)]
Step 1: L-Glutamate <=> N-Acetyl-L-glutamate. Reaction R00259. No gene is listed for this step.
Step 2: N-Acetyl-L-glutamate <=> N-Acetyl-L-glutamate 5-phosphate. ATP + N-Acetyl-L-glutamate <=> ADP + N-Acetyl-L-glutamate 5-phosphate (R02649, EC 2.7.2.8). Catalysed by acetylglutamate kinase: CJ739_2111.
Step 3: N-Acetyl-L-glutamate 5-phosphate <=> N-Acetyl-L-glutamate 5-semialdehyde. N-Acetyl-L-glutamate 5-semialdehyde + Orthophosphate + NADP+ <=> N-Acetyl-L-glutamate 5-phosphate + NADPH + H+ (R03443, EC 1.2.1.38). Catalysed by N-acetyl-gamma-glutamyl-phosphate reductase: CJ739_2104.
Step 4: N-Acetyl-L-glutamate 5-semialdehyde <=> N-Acetylornithine. N-Acetylornithine + 2-Oxoglutarate <=> N-Acetyl-L-glutamate 5-semialdehyde + L-Glutamate (R02283, EC 2.6.1.11). Catalysed by acetylornithine/N-succinyldiaminopimelate aminotransferase: CJ739_2106, CJ739_2899.
Step 5: N-Acetylornithine + Carbamoyl phosphate <=> N-Acetyl-L-citrulline. Reaction R07245. No gene is listed for this step.
Step 6: N-Acetyl-L-citrulline <=> L-Citrulline. N-Acetyl-L-citrulline + H2O <=> Acetate + L-Citrulline (R09107, EC 3.5.1.16). Catalysed by acetylornithine deacetylase: CJ739_2112.
Step 7: L-Citrulline + L-Aspartate <=> N-(L-Arginino)succinate. ATP + L-Citrulline + L-Aspartate <=> AMP + Diphosphate + N-(L-Arginino)succinate (R01954, EC 6.3.4.5). Catalysed by argininosuccinate synthase: CJ739_2103.
Step 8: N-(L-Arginino)succinate <=> L-Arginine + Fumarate. N-(L-Arginino)succinate <=> Fumarate + L-Arginine (R01086, EC 4.3.2.1). Catalysed by argininosuccinate lyase: CJ739_2113.

[PreQ1 biosynthesis, GTP => 7-Aminomethyl-7-deazaguanine (module M00988, partly present)]
Step 1: GTP <=> Formamidopyrimidine nucleoside triphosphate. Reaction R00428 (CJ739_267, CJ739_299, CJ739_4034), as in step 1 of module M00126.
Step 2: Formamidopyrimidine nucleoside triphosphate <=> 2,5-Diaminopyrimidine nucleoside triphosphate. Reaction R05046 (CJ739_267, CJ739_299, CJ739_4034), as in step 2 of module M00126.
Step 3: 2,5-Diaminopyrimidine nucleoside triphosphate <=> 2,5-Diamino-6-(5'-triphosphoryl-3',4'-trihydroxy-2'-oxopentyl)-amino-4-oxopyrimidine. Reaction R05048 (CJ739_267, CJ739_299, CJ739_4034), as in step 3 of module M00126.
Step 4: 2,5-Diamino-6-(5'-triphosphoryl-3',4'-trihydroxy-2'-oxopentyl)-amino-4-oxopyrimidine <=> 7,8-Dihydroneopterin 3'-triphosphate. Reaction R04639 (CJ739_267, CJ739_299, CJ739_4034), as in step 4 of module M00126.
Step 5: 7,8-Dihydroneopterin 3'-triphosphate <=> 6-Carboxy-5,6,7,8-tetrahydropterin. 7,8-Dihydroneopterin 3'-triphosphate + H2O <=> 6-Carboxy-5,6,7,8-tetrahydropterin + Acetaldehyde + Triphosphate (R09959, EC 4.1.2.50). Catalysed by 6-pyruvoyltetrahydropterin/6-carboxytetrahydropterin synthase: CJ739_1634, CJ739_2715.
Step 6: 6-Carboxy-5,6,7,8-tetrahydropterin <=> 7-Carboxy-7-carbaguanine. 6-Carboxy-5,6,7,8-tetrahydropterin <=> 7-Carboxy-7-carbaguanine + Ammonia (R10002, EC 4.3.99.3). Catalysed by 7-carboxy-7-deazaguanine synthase: CJ739_746.
Step 7: 7-Carboxy-7-carbaguanine <=> 7-Cyano-7-carbaguanine. Reaction R09978. No gene is listed for this step.
Step 8: 7-Cyano-7-carbaguanine <=> 7-Aminomethyl-7-carbaguanine. Reaction R07605. No gene is listed for this step.

[Shikimate pathway, phosphoenolpyruvate + erythrose-4P => chorismate (module M00022, partly present)]
Step 1: Phosphoenolpyruvate + D-Erythrose 4-phosphate <=> 2-Dehydro-3-deoxy-D-arabino-heptonate 7-phosphate. Reaction R01826. No gene is listed for this step.
Step 2: 2-Dehydro-3-deoxy-D-arabino-heptonate 7-phosphate <=> 3-Dehydroquinate. 2-Dehydro-3-deoxy-D-arabino-heptonate 7-phosphate <=> 3-Dehydroquinate + Orthophosphate (R03083, EC 4.2.3.4). Catalysed by 3-dehydroquinate synthase: CJ739_3417.
Step 3: 3-Dehydroquinate <=> 3-Dehydroshikimate. 3-Dehydroquinate <=> 3-Dehydroshikimate + H2O (R03084, EC 4.2.1.10). Catalysed by 3-dehydroquinate dehydratase II: CJ739_2941.
Step 4: 3-Dehydroshikimate <=> Shikimate. Reaction R02413. No gene is listed for this step.
Step 5: Shikimate <=> Shikimate 3-phosphate. ATP + Shikimate <=> ADP + Shikimate 3-phosphate (R02412, EC 2.7.1.71). Catalysed by shikimate kinase: CJ739_52.
Step 6: Shikimate 3-phosphate <=> 5-O-(1-Carboxyvinyl)-3-phosphoshikimate. Phosphoenolpyruvate + Shikimate 3-phosphate <=> Orthophosphate + 5-O-(1-Carboxyvinyl)-3-phosphoshikimate (R03460, EC 2.5.1.19). Catalysed by 3-phosphoshikimate 1-carboxyvinyltransferase: CJ739_2155.
Step 7: 5-O-(1-Carboxyvinyl)-3-phosphoshikimate <=> Chorismate. 5-O-(1-Carboxyvinyl)-3-phosphoshikimate <=> Chorismate + Orthophosphate (R01714, EC 4.2.3.5). Catalysed by chorismate synthase: CJ739_3280.

[Pyrimidine deoxyribonucleotide biosynthesis, UDP => dTTP (module M00938, partly present)]
Step 1: UDP <=> dUDP. Reaction R02018 (CJ739_1853, CJ739_2775, CJ739_3212, CJ739_1852), as in step 7 of module M00053.
Step 2: dUDP <=> dUTP. Reaction R02331 (CJ739_2339), as in step 8 of module M00053.
Step 3: dUTP <=> dUMP. dUTP + H2O <=> dUMP + Diphosphate (R02100, EC 3.6.1.23). Catalysed by dUTP diphosphatase: CJ739_1461.
Step 4: dUMP <=> dTMP. dUMP + 5,10-Methylenetetrahydrofolate <=> Dihydrofolate + dTMP (R02101, EC 2.1.1.45). Catalysed by thymidylate synthase: CJ739_2087.
Step 5: dTMP <=> dTDP. Reaction R02094. No gene is listed for this step.
Step 6: dTDP <=> dTTP. ATP + dTDP <=> ADP + dTTP (R02093, EC 2.7.4.6). Catalysed by nucleoside-diphosphate kinase: CJ739_2339.

[Glucuronate degradation, glucuronate => pyruvate + glyceraldehyde-3P (module M00061, partly present)]
Step 1: D-Glucuronate <=> D-Fructuronate (R01482, EC 5.3.1.12). Catalysed by glucuronate isomerase: CJ739_1085.
Step 2: D-Fructuronate <=> D-Mannonate. Reaction R02454. No gene is listed for this step.
Step 3: D-Mannonate <=> 2-Dehydro-3-deoxy-D-gluconate. D-Mannonate <=> 2-Dehydro-3-deoxy-D-gluconate + H2O (R05606, EC 4.2.1.8). Catalysed by mannonate dehydratase: CJ739_3746.
Step 4: 2-Dehydro-3-deoxy-D-gluconate <=> 2-Dehydro-3-deoxy-6-phospho-D-gluconate. Reaction R01541 (CJ739_3063, CJ739_3263), as in step 4 of module M00631.
Step 5: 2-Dehydro-3-deoxy-6-phospho-D-gluconate <=> Pyruvate + D-Glyceraldehyde 3-phosphate. Reaction R05605 (CJ739_3065), as in step 5 of module M00631.

[Tyrosine degradation, tyrosine => homogentisate (module M00044, partly present)]
Step 1: L-Tyrosine <=> 3-(4-Hydroxyphenyl)pyruvate. L-Tyrosine + 2-Oxoglutarate <=> 3-(4-Hydroxyphenyl)pyruvate + L-Glutamate (R00734, EC 2.6.1.1, 2.6.1.9). Catalysed by aspartate aminotransferase: CJ739_553, CJ739_764; histidinol-phosphate aminotransferase: CJ739_3451.
Step 2: 3-(4-Hydroxyphenyl)pyruvate <=> Homogentisate. 3-(4-Hydroxyphenyl)pyruvate + Oxygen <=> Homogentisate + CO2 (R02521, EC 1.13.11.27). Catalysed by 4-hydroxyphenylpyruvate dioxygenase: CJ739_1286.
Step 3: Homogentisate <=> 4-Maleylacetoacetate. Homogentisate + Oxygen <=> 4-Maleylacetoacetate (R02519, EC 1.13.11.5). Catalysed by homogentisate 1,2-dioxygenase: CJ739_1285.
Step 4: 4-Maleylacetoacetate <=> 4-Fumarylacetoacetate. Reaction R03181. No gene is listed for this step.
Step 5: 4-Fumarylacetoacetate <=> Acetoacetate + Fumarate. Acetoacetate + Fumarate <=> 4-Fumarylacetoacetate + H2O (R01364, EC 3.7.1.2). Catalysed by fumarylacetoacetase: CJ739_3764.

[Pantothenate biosynthesis, valine/L-aspartate => pantothenate (module M00119, partly present)]
Step 1: L-Valine <=> 3-Methyl-2-oxobutanoic acid. Reaction R01214 (CJ739_2797, CJ739_3923), as in step 5 of module M00019.
Step 2: 3-Methyl-2-oxobutanoic acid <=> 2-Dehydropantoate. 5,10-Methylenetetrahydrofolate + 3-Methyl-2-oxobutanoic acid + H2O <=> Tetrahydrofolate + 2-Dehydropantoate (R01226, EC 2.1.2.11). Catalysed by 3-methyl-2-oxobutanoate hydroxymethyltransferase: CJ739_3642.
Step 3: 2-Dehydropantoate <=> (R)-Pantoate. Reaction R02472. No gene is listed for this step.
Step 4: New starting compound: L-Aspartate <=> beta-Alanine. L-Aspartate <=> beta-Alanine + CO2 (R00489, EC 4.1.1.11). Catalysed by aspartate 1-decarboxylase: CJ739_1267.
Step 5: (R)-Pantoate + beta-Alanine <=> Pantothenate. ATP + (R)-Pantoate + beta-Alanine <=> AMP + Diphosphate + Pantothenate (R02473, EC 6.3.2.1). Catalysed by pantoate--beta-alanine ligase: CJ739_1266.

[C5 isoprenoid biosynthesis, mevalonate pathway (module M00095, partly present)]
Step 1: Acetyl-CoA <=> Acetoacetyl-CoA. 2 Acetyl-CoA <=> CoA + Acetoacetyl-CoA (R00238, EC 2.3.1.16, 2.3.1.9). Catalysed by acetyl-CoA C-acetyltransferase: CJ739_2955; acetyl-CoA acyltransferase: CJ739_409.
Step 2: Acetoacetyl-CoA + Acetyl-CoA <=> (S)-3-Hydroxy-3-methylglutaryl-CoA. Reaction R01978. No gene is listed for this step.
Step 3: (S)-3-Hydroxy-3-methylglutaryl-CoA <=> (R)-Mevalonate. Reaction R02082. No gene is listed for this step.
Step 4: (R)-Mevalonate <=> (R)-5-Phosphomevalonate. ATP + (R)-Mevalonate <=> ADP + (R)-5-Phosphomevalonate (R02245, EC 2.7.1.36). Catalysed by mevalonate kinase: CJ739_907.
Step 5: (R)-5-Phosphomevalonate <=> (R)-5-Diphosphomevalonate. Reaction R03245. No gene is listed for this step.
Step 6: (R)-5-Diphosphomevalonate <=> Isopentenyl diphosphate. ATP + (R)-5-Diphosphomevalonate <=> ADP + Orthophosphate + Isopentenyl diphosphate + CO2 (R01121, EC 4.1.1.33). Catalysed by diphosphomevalonate decarboxylase: CJ739_909.
Step 7: Isopentenyl diphosphate <=> Dimethylallyl diphosphate (R01123, EC 5.3.3.2). Catalysed by isopentenyl-diphosphate Delta-isomerase: CJ739_2714.

[Denitrification, nitrate => nitrogen (module M00529, partly present)]
Step 1: Nitrate <=> Nitrite. Reaction R00798. No gene is listed for this step.
Step 2: Nitrite <=> Nitric oxide. Nitric oxide + H2O + Ferricytochrome c <=> Nitrite + Ferrocytochrome c + H+ (R00783, EC 1.7.2.1). Catalysed by nitrite reductase (NO-forming): CJ739_1889. Alternatively: Nitric oxide + H2O + Oxidized azurin <=> Nitrite + Reduced azurin + H+ (R00785, EC 1.7.2.1). Catalysed by nitrite reductase (NO-forming): CJ739_1889.
Step 3: Nitric oxide <=> Nitrous oxide. 2 Nitric oxide + 2 Ferrocytochrome c + 2 H+ <=> Nitrous oxide + 2 Ferricytochrome c + H2O (R00294, EC 1.7.2.5). Catalysed by nitric oxide reductase subunit B: CJ739_3259.
Step 4: Nitrous oxide <=> Nitrogen. Nitrogen + 2 Ferricytochrome c + H2O <=> Nitrous oxide + 2 Ferrocytochrome c + 2 H+ (R02804, EC 1.7.2.4). Catalysed by nitrous-oxide reductase: CJ739_1905.

[Molybdenum cofactor biosynthesis, GTP => molybdenum cofactor (module M00880, partly present)]
Step 1: GTP <=> (8S)-3',8-Cyclo-7,8-dihydroguanosine 5'-triphosphate. GTP + S-Adenosyl-L-methionine + Reduced acceptor <=> (8S)-3',8-Cyclo-7,8-dihydroguanosine 5'-triphosphate + 5'-Deoxyadenosine + L-Methionine + Acceptor (R09394, EC 4.1.99.22). Catalysed by GTP 3',8-cyclase: CJ739_3258.
Step 2: (8S)-3',8-Cyclo-7,8-dihydroguanosine 5'-triphosphate <=> Precursor Z. (8S)-3',8-Cyclo-7,8-dihydroguanosine 5'-triphosphate + H2O <=> Precursor Z + Diphosphate (R11372, EC 4.6.1.17). Catalysed by cyclic pyranopterin monophosphate synthase: CJ739_3257.
Step 3: Precursor Z <=> Molybdopterin. Precursor Z + 2 Thiocarboxy-[sulfur-carrier protein] <=> Molybdopterin + 2 Sulfur-carrier protein (R09395, EC 2.8.1.12). Catalysed by molybdopterin synthase catalytic subunit: CJ739_3255.
Step 4: Molybdopterin <=> Adenylated molybdopterin. Reaction R09726. No gene is listed for this step.
Step 5: Adenylated molybdopterin <=> Molybdoenzyme molybdenum cofactor. Adenylated molybdopterin + Molybdate <=> Molybdoenzyme molybdenum cofactor + AMP + H2O (R09735, EC 2.10.1.1). Catalysed by molybdopterin molybdotransferase: CJ739_3248.

[UDP-MurNAc biosynthesis, Fru-6P => UDP-MurNAc (module M00995, partly present)]
Step 1: D-Fructose 6-phosphate <=> D-Glucosamine 6-phosphate. L-Glutamine + D-Fructose 6-phosphate <=> L-Glutamate + D-Glucosamine 6-phosphate (R00768, EC 2.6.1.16). Catalysed by glutamine---fructose-6-phosphate transaminase (isomerizing): CJ739_1263.
Step 2: D-Glucosamine 6-phosphate <=> alpha-D-Glucosamine 1-phosphate. Reaction R02060. No gene is listed for this step.
Step 3: alpha-D-Glucosamine 1-phosphate <=> N-Acetyl-alpha-D-glucosamine 1-phosphate. Reaction R05332. No gene is listed for this step.
Step 4: N-Acetyl-alpha-D-glucosamine 1-phosphate <=> UDP-N-acetyl-alpha-D-glucosamine. Reaction R00416. No gene is listed for this step.
Step 5: UDP-N-acetyl-alpha-D-glucosamine <=> UDP-N-acetyl-3-(1-carboxyvinyl)-D-glucosamine. Phosphoenolpyruvate + UDP-N-acetyl-alpha-D-glucosamine <=> UDP-N-acetyl-3-(1-carboxyvinyl)-D-glucosamine + Orthophosphate (R00660, EC 2.5.1.7). Catalysed by UDP-N-acetylglucosamine 1-carboxyvinyltransferase: CJ739_3915.
Step 6: UDP-N-acetyl-3-(1-carboxyvinyl)-D-glucosamine <=> UDP-N-acetylmuramate. UDP-N-acetylmuramate + NAD+ <=> UDP-N-acetyl-3-(1-carboxyvinyl)-D-glucosamine + NADH + H+ (R03191, EC 1.3.1.98). Catalysed by UDP-N-acetylmuramate dehydrogenase: CJ739_765. Alternatively: UDP-N-acetylmuramate + NADP+ <=> UDP-N-acetyl-3-(1-carboxyvinyl)-D-glucosamine + NADPH + H+ (R03192, EC 1.3.1.98). Catalysed by UDP-N-acetylmuramate dehydrogenase: CJ739_765.

[Phenylalanine biosynthesis, chorismate => phenylpyruvate => phenylalanine (module M00024, partly present)]
Step 1: Chorismate <=> Prephenate (R01715, EC 5.4.99.5). Catalysed by chorismate mutase: CJ739_2147.
Step 2: Prephenate <=> Phenylpyruvate. Prephenate <=> Phenylpyruvate + H2O + CO2 (R01373, EC 4.2.1.51). Catalysed by prephenate dehydratase: CJ739_2144.
Step 3: Phenylpyruvate <=> L-Phenylalanine. L-Phenylalanine + 2-Oxoglutarate <=> Phenylpyruvate + L-Glutamate (R00694, EC 2.6.1.1, 2.6.1.9). Catalysed by aspartate aminotransferase: CJ739_553, CJ739_764; histidinol-phosphate aminotransferase: CJ739_3451.

[Methionine degradation (module M00035, partly present)]
Step 1: L-Methionine <=> S-Adenosyl-L-methionine. Orthophosphate + Diphosphate + S-Adenosyl-L-methionine <=> ATP + L-Methionine + H2O (R00177, EC 2.5.1.6). Catalysed by S-adenosylmethionine synthetase: CJ739_2095.
Step 2: S-Adenosyl-L-methionine <=> S-Adenosyl-L-homocysteine. Reaction R04858. No gene is listed for this step.
Step 3: S-Adenosyl-L-homocysteine <=> L-Homocysteine. S-Adenosyl-L-homocysteine + H2O <=> Adenosine + L-Homocysteine (R00192, EC 3.13.2.1). Catalysed by adenosylhomocysteinase: CJ739_1218.
Step 4: L-Serine + L-Homocysteine <=> L-Cystathionine. L-Serine + L-Homocysteine <=> L-Cystathionine + H2O (R01290, EC 4.2.1.22). Catalysed by cystathionine beta-synthase: CJ739_3344.

[C1-unit interconversion, prokaryotes (module M00140, partly present)]
Step 1: Tetrahydrofolate <=> 5,10-Methylenetetrahydrofolate. 5,10-Methylenetetrahydrofolate + Glycine + H2O <=> Tetrahydrofolate + L-Serine (R00945, EC 2.1.2.1). Catalysed by glycine hydroxymethyltransferase: CJ739_3763.
Step 2: 5,10-Methylenetetrahydrofolate <=> 5,10-Methenyltetrahydrofolate. 5,10-Methylenetetrahydrofolate + NADP+ <=> 5,10-Methenyltetrahydrofolate + NADPH (R01220, EC 1.5.1.5). Catalysed by methylenetetrahydrofolate dehydrogenase (NADP+) / methenyltetrahydrofolate cyclohydrolase: CJ739_753.
Step 3: 5,10-Methenyltetrahydrofolate <=> 10-Formyltetrahydrofolate. 5,10-Methenyltetrahydrofolate + H2O <=> 10-Formyltetrahydrofolate + H+ (R01655, EC 3.5.4.9). Catalysed by methylenetetrahydrofolate dehydrogenase (NADP+) / methenyltetrahydrofolate cyclohydrolase: CJ739_753.
Step 4: 10-Formyltetrahydrofolate <=> Tetrahydrofolate. Reaction R00943. No gene is listed for this step.

[C4-dicarboxylic acid cycle, phosphoenolpyruvate carboxykinase type (module M00170, partly present)]
Step 1: Phosphoenolpyruvate <=> Oxaloacetate. Orthophosphate + Oxaloacetate <=> H2O + Phosphoenolpyruvate + CO2 (R00345, EC 4.1.1.31). Catalysed by phosphoenolpyruvate carboxylase: CJ739_1822.
Step 2: Oxaloacetate <=> L-Aspartate. L-Aspartate + 2-Oxoglutarate <=> Oxaloacetate + L-Glutamate (R00355, EC 2.6.1.1). Catalysed by aspartate aminotransferase: CJ739_553, CJ739_764.
Step 3: L-Aspartate <=> Oxaloacetate. Reaction R00355 (CJ739_553, CJ739_764), as in step 2 of module M00170.
Step 4: Oxaloacetate <=> Phosphoenolpyruvate. Reaction R00341 (CJ739_1162, CJ739_3855), as in step 1 of module M00003.

[Hydroxyproline degradation, trans-4-hydroxy-L-proline => 2-oxoglutarate (module M00948, partly present)]
Step 1: Hydroxyproline <=> cis-4-Hydroxy-D-proline (R03296, EC 5.1.1.8). Catalysed by 4-hydroxyproline epimerase: CJ739_3133.
Step 2: cis-4-Hydroxy-D-proline <=> 1-Pyrroline-4-hydroxy-2-carboxylate. Reaction R11428. No gene is listed for this step.
Step 3: 1-Pyrroline-4-hydroxy-2-carboxylate <=> 2,5-Dioxopentanoate. 1-Pyrroline-4-hydroxy-2-carboxylate + H2O <=> 2,5-Dioxopentanoate + Ammonia (R02280, EC 3.5.4.22). Catalysed by 1-pyrroline-4-hydroxy-2-carboxylate deaminase: CJ739_3131.
Step 4: 2,5-Dioxopentanoate <=> 2-Oxoglutarate. 2,5-Dioxopentanoate + NADP+ + H2O <=> 2-Oxoglutarate + NADPH + H+ (R00264, EC 1.2.1.26, 1.2.1.3). Catalysed by aldehyde dehydrogenase (NAD+): CJ739_3644; 2,5-dioxopentanoate dehydrogenase: CJ739_3132.

[Thiamine salvage pathway, HMP/HET => TMP (module M00899, partly present)]
Step 1: 5-(2-Hydroxyethyl)-4-methylthiazole <=> 4-Methyl-5-(2-phosphooxyethyl)thiazole. Reaction R04448. No gene is listed for this step.
Step 2: New starting compound: 4-Amino-5-hydroxymethyl-2-methylpyrimidine <=> 4-Amino-2-methyl-5-(phosphooxymethyl)pyrimidine. ATP + 4-Amino-5-hydroxymethyl-2-methylpyrimidine <=> ADP + 4-Amino-2-methyl-5-(phosphooxymethyl)pyrimidine (R03471, EC 2.7.1.49). Catalysed by hydroxymethylpyrimidine/phosphomethylpyrimidine kinase: CJ739_1549.
Step 3: 4-Amino-2-methyl-5-(phosphooxymethyl)pyrimidine <=> 4-Amino-5-hydroxymethyl-2-methylpyrimidine diphosphate. Reaction R04509 (CJ739_1549), as in step 7 of module M00127.
Step 4: 4-Amino-5-hydroxymethyl-2-methylpyrimidine diphosphate + 4-Methyl-5-(2-phosphooxyethyl)thiazole <=> Thiamin monophosphate. 4-Amino-5-hydroxymethyl-2-methylpyrimidine diphosphate + 4-Methyl-5-(2-phosphooxyethyl)thiazole <=> Diphosphate + Thiamin monophosphate (R03223, EC 2.5.1.3). Catalysed by thiamine-phosphate pyrophosphorylase: CJ739_1547, CJ739_1551.

[Propanoyl-CoA metabolism, propanoyl-CoA => succinyl-CoA (module M00741, partly present)]
Step 1: Propanoyl-CoA <=> (S)-Methylmalonyl-CoA. Reaction R01859. No gene is listed for this step.
Step 2: (S)-Methylmalonyl-CoA <=> (R)-Methylmalonyl-CoA. (R)-Methylmalonyl-CoA <=> (S)-Methylmalonyl-CoA (R02765, EC 5.1.99.1). Catalysed by methylmalonyl-CoA/ethylmalonyl-CoA epimerase: CJ739_1590.
Step 3: (R)-Methylmalonyl-CoA <=> Succinyl-CoA (R00833, EC 5.4.99.2). Catalysed by methylmalonyl-CoA mutase: CJ739_2362, CJ739_2364.

[Assimilatory nitrate reduction, nitrate => ammonia (module M00531, partly present)]
Step 1: Nitrate <=> Nitrite. Nitrite + H2O + 2 Oxidized ferredoxin <=> Nitrate + 2 Reduced ferredoxin (R00791, EC 1.7.7.2). Catalysed by ferredoxin-nitrate reductase: CJ739_3789.
Step 2: Nitrite <=> Ammonia. Ammonia + 3 NAD+ + 2 H2O <=> Nitrite + 3 NADH + 3 H+ (R00787, EC 1.7.1.15). Catalysed by nitrite reductase (NADH) large subunit: CJ739_3795; nitrite reductase (NADH) small subunit: CJ739_3794.

[CMP-Neu5Ac biosynthesis, bacteria, UDP-GlcNAc => CMP-Neu5Ac (module M00922, partly present)]
Step 1: UDP-N-acetyl-alpha-D-glucosamine <=> N-Acetyl-D-mannosamine. UDP-N-acetyl-alpha-D-glucosamine + H2O <=> N-Acetyl-D-mannosamine + UDP (R00414, EC 3.2.1.183). Catalysed by UDP-N-acetylglucosamine 2-epimerase (hydrolysing): CJ739_164.
Step 2: N-Acetyl-D-mannosamine <=> N-Acetylneuraminate. N-Acetylneuraminate + Orthophosphate <=> N-Acetyl-D-mannosamine + Phosphoenolpyruvate + H2O (R01804, EC 2.5.1.56). Catalysed by N-acetylneuraminate synthase: CJ739_165.
Step 3: N-Acetylneuraminate <=> CMP-N-acetylneuraminate. Reaction R01117. No gene is listed for this step.

[Guanine ribonucleotide degradation, GMP => Urate (module M00959, partly present)]
Step 1: GMP <=> Guanosine. GMP + H2O <=> Guanosine + Orthophosphate (R01227, EC 3.1.3.5). Catalysed by 5'-nucleotidase: CJ739_4060; 5'/3'-nucleotidase: CJ739_2294.
Step 2: Guanosine <=> Guanine. Guanosine + Orthophosphate <=> Guanine + alpha-D-Ribose 1-phosphate (R02147, EC 2.4.2.1). Catalysed by purine-nucleoside phosphorylase: CJ739_879; purine-nucleoside phosphorylase: CJ739_3772; purine/pyrimidine-nucleoside phosphorylase: CJ739_1854.
Step 3: Guanine <=> Xanthine. Reaction R01676. No gene is listed for this step.
Step 4: Xanthine <=> Urate. Reaction R02103 or R02107. No gene is listed for this step.

[Zeaxanthin biosynthesis, lycopene => beta-carotene => zeaxanthin (module M01045, partly present)]
Step 1: Lycopene <=> gamma-Carotene. Reaction R05341. No gene is listed for this step.
Step 2: gamma-Carotene <=> beta-Carotene. Reaction R03824. No gene is listed for this step.
Step 3: beta-Carotene => beta-Cryptoxanthin. beta-Carotene + 2 Reduced ferredoxin + H+ + Oxygen <=> beta-Cryptoxanthin + 2 Oxidized ferredoxin + H2O (R07558, EC 1.14.15.24). Catalysed by beta-carotene 3-hydroxylase: CJ739_2846.
Step 4: beta-Cryptoxanthin => Zeaxanthin. beta-Cryptoxanthin + 2 Reduced ferredoxin + H+ + Oxygen <=> Zeaxanthin + 2 Oxidized ferredoxin + H2O (R07559, EC 1.14.15.24). Catalysed by beta-carotene 3-hydroxylase: CJ739_2846.

[Further reactions]
- (S)-3-Hydroxyhexadecanoyl-CoA <=> 3-Oxopalmitoyl-CoA. (S)-3-Hydroxyhexadecanoyl-CoA + NAD+ <=> 3-Oxopalmitoyl-CoA + NADH + H+ (R04737, EC 1.1.1.35). Catalysed by 3-hydroxyacyl-CoA dehydrogenase: CJ739_408.
- 3-Oxopalmitoyl-CoA <=> Tetradecanoyl-CoA + Acetyl-CoA. Tetradecanoyl-CoA + Acetyl-CoA <=> CoA + 3-Oxopalmitoyl-CoA (R03991, EC 2.3.1.16). Catalysed by acetyl-CoA acyltransferase: CJ739_409.
- (S)-3-Hydroxytetradecanoyl-CoA <=> 3-Oxotetradecanoyl-CoA. (S)-3-Hydroxytetradecanoyl-CoA + NAD+ <=> 3-Oxotetradecanoyl-CoA + NADH (R04739, EC 1.1.1.35). Catalysed by 3-hydroxyacyl-CoA dehydrogenase: CJ739_408.
- 3-Oxotetradecanoyl-CoA <=> Lauroyl-CoA + Acetyl-CoA. Lauroyl-CoA + Acetyl-CoA <=> CoA + 3-Oxotetradecanoyl-CoA (R03858, EC 2.3.1.16). Catalysed by acetyl-CoA acyltransferase: CJ739_409.
- (S)-3-Hydroxydodecanoyl-CoA <=> 3-Oxododecanoyl-CoA. (S)-3-Hydroxydodecanoyl-CoA + NAD+ <=> 3-Oxododecanoyl-CoA + NADH + H+ (R04741, EC 1.1.1.35). Catalysed by 3-hydroxyacyl-CoA dehydrogenase: CJ739_408.
- 3-Oxododecanoyl-CoA <=> Decanoyl-CoA + Acetyl-CoA. Decanoyl-CoA + Acetyl-CoA <=> CoA + 3-Oxododecanoyl-CoA (R04742, EC 2.3.1.16). Catalysed by acetyl-CoA acyltransferase: CJ739_409.
- (S)-Hydroxydecanoyl-CoA <=> 3-Oxodecanoyl-CoA. (S)-Hydroxydecanoyl-CoA + NAD+ <=> 3-Oxodecanoyl-CoA + NADH + H+ (R04743, EC 1.1.1.35). Catalysed by 3-hydroxyacyl-CoA dehydrogenase: CJ739_408.
- 3-Oxodecanoyl-CoA <=> Octanoyl-CoA + Acetyl-CoA. Octanoyl-CoA + Acetyl-CoA <=> CoA + 3-Oxodecanoyl-CoA (R03778, EC 2.3.1.16). Catalysed by acetyl-CoA acyltransferase: CJ739_409.
- (S)-3-Hydroxyoctanoyl-CoA <=> 3-Oxooctanoyl-CoA. (S)-3-Hydroxyoctanoyl-CoA + NAD+ <=> 3-Oxooctanoyl-CoA + NADH + H+ (R04745, EC 1.1.1.35). Catalysed by 3-hydroxyacyl-CoA dehydrogenase: CJ739_408.
- 3-Oxooctanoyl-CoA <=> Hexanoyl-CoA + Acetyl-CoA. Hexanoyl-CoA + Acetyl-CoA <=> CoA + 3-Oxooctanoyl-CoA (R04747, EC 2.3.1.16). Catalysed by acetyl-CoA acyltransferase: CJ739_409.
- (S)-Hydroxyhexanoyl-CoA <=> 3-Oxohexanoyl-CoA. (S)-Hydroxyhexanoyl-CoA + NAD+ <=> 3-Oxohexanoyl-CoA + NADH + H+ (R04748, EC 1.1.1.35). Catalysed by 3-hydroxyacyl-CoA dehydrogenase: CJ739_408.
- 3-Oxohexanoyl-CoA <=> Butanoyl-CoA + Acetyl-CoA. Acetyl-CoA + Butanoyl-CoA <=> CoA + 3-Oxohexanoyl-CoA (R01177, EC 2.3.1.16, 2.3.1.9). Catalysed by acetyl-CoA C-acetyltransferase: CJ739_2955; acetyl-CoA acyltransferase: CJ739_409.
- Crotonoyl-CoA <=> (S)-3-Hydroxybutanoyl-CoA. (S)-3-Hydroxybutanoyl-CoA <=> Crotonoyl-CoA + H2O (R03026, EC 4.2.1.150). Catalysed by short-chain-enoyl-CoA hydratase: CJ739_1397.
- (S)-3-Hydroxybutanoyl-CoA <=> Acetoacetyl-CoA. (S)-3-Hydroxybutanoyl-CoA + NAD+ <=> Acetoacetyl-CoA + NADH + H+ (R01975, EC 1.1.1.35). Catalysed by 3-hydroxyacyl-CoA dehydrogenase: CJ739_408.
- 3-Oxopropanoate <=> 3-Hydroxypropanoate. 3-Hydroxypropanoate + NADP+ <=> 3-Oxopropanoate + NADPH + H+ (R09289, EC 1.1.1.-). Catalysed by 3-hydroxy acid dehydrogenase / malonic semialdehyde reductase: CJ739_1691.
- 2-Hydroxymuconate semialdehyde <=> 2-Hydroxymuconate. 2-Hydroxymuconate semialdehyde + NAD+ + H2O <=> 2-Hydroxymuconate + NADH + H+ (R02762, EC 1.2.1.85). Catalysed by aminomuconate-semialdehyde/2-hydroxymuconate-6-semialdehyde dehydrogenase: CJ739_785.
- 2-Hydroxy-5-methyl-cis,cis-muconic semialdehyde <=> 2-Hydroxy-5-methyl-cis,cis-muconate. 2-Hydroxy-5-methyl-cis,cis-muconic semialdehyde + NAD+ + H2O <=> 2-Hydroxy-5-methyl-cis,cis-muconate + NADH + H+ (R05353, EC 1.2.1.85). Catalysed by aminomuconate-semialdehyde/2-hydroxymuconate-6-semialdehyde dehydrogenase: CJ739_785.
- 3-Oxo-OPC8-CoA <=> OPC6-CoA. OPC6-CoA + Acetyl-CoA <=> CoA + 3-Oxo-OPC8-CoA (R07891, EC 2.3.1.16). Catalysed by acetyl-CoA acyltransferase: CJ739_409.
- 3-Oxo-OPC6-CoA <=> OPC4-CoA. OPC4-CoA + Acetyl-CoA <=> CoA + 3-Oxo-OPC6-CoA (R07895, EC 2.3.1.16). Catalysed by acetyl-CoA acyltransferase: CJ739_409.
- 3-Oxo-OPC4-CoA <=> (+)-7-Isojasmonic acid CoA. (+)-7-Isojasmonic acid CoA + Acetyl-CoA <=> CoA + 3-Oxo-OPC4-CoA (R07899, EC 2.3.1.16). Catalysed by acetyl-CoA acyltransferase: CJ739_409.
- (2S)-Ethylmalonyl-CoA <=> (2R)-Ethylmalonyl-CoA (R09979, EC 5.1.99.1). Catalysed by methylmalonyl-CoA/ethylmalonyl-CoA epimerase: CJ739_1590.
